blankName (saracardoso/Metabolic_Models): Eicosanoid metabolism
Organism: Homo sapiens
30 reactions and 32 genes.

reaction | equation | compartment | EC | gene rule | PMID
MAR08545 | arachidonate + O2 => 12(R)-HPETE | cytosol | 1.13.11.- | ALOX12B | -
MAR08546 | (13E)-11alpha-hydroxy-9,15-dioxoprost-13-enoate + H+ + NADPH <=> NADP+ + prostaglandin E1 | cytosol | - | DHRS4 or CBR1 or CBR3 | -
MAR08547 | H2O + leukotriene C4 => glycine + leukotriene F4 | cytosol | - | - | - Closed in the default model.
MAR08552 | H2O + LTD4 <=> glycine + leukotriene E4 | cytosol | - | - | -
MAR08549 | H2O + leukotriene F4 <=> glutamate + leukotriene E4 | cytosol | - | - | -
MAR08550 | GSH + leukotriene A4 => leukotriene C4 | endoplasmic reticulum | 4.4.1.20 | LTC4S | - Closed in the default model.
MAR08548 | H2O + leukotriene C4 => glutamate + LTD4 | endoplasmic reticulum | 2.3.2.2 | GGT5 or GGT1 or GGTLC2 or GGT7 or GGT2P or GGTLC1 or GGT6 | - Closed in the default model.
MAR08554 | arachidonate + H+ + NADPH + O2 => 12-hydroxy-arachidonate + H2O + NADP+ | endoplasmic reticulum | 1.14.14.1 | CYP2F1 | -
MAR08555 | arachidonate + H+ + NADPH + O2 => 18-hydroxy-arachidonate + H2O + NADP+ | endoplasmic reticulum | 1.14.14.1 | CYP4F8 | -
MAR08556 | arachidonate + H+ + NADPH + O2 => 10-HETE + H2O + NADP+ | endoplasmic reticulum | 1.14.14.1 | CYP4F12 | -
MAR08557 | arachidonate + H+ + NADPH + 2 O2 => H2O + NADP+ + prostaglandin H2 | cytosol | 1.14.99.1 | PTGS2 or PTGS1 | - Closed in the default model.
MAR08558 | arachidonate + H+ + NADPH + 2 O2 => H2O + NADP+ + prostaglandin H2 | endoplasmic reticulum | 1.14.99.1 | PTGS2 or PTGS1 | - Closed in the default model.
MAR08559 | prostaglandin D2 => prostaglandin H2 | endoplasmic reticulum | 5.3.99.2 | PTGDS or HPGDS | - Closed in the default model.
MAR08560 | prostaglandin E2 => prostaglandin H2 | endoplasmic reticulum | 5.3.99.3 | PTGES3 or PTGES2 or PTGES | - Closed in the default model.
MAR08561 | 20-OH-LTB4 + O2 => 20-COOH-LTB4 + H+ + H2O | endoplasmic reticulum | - | - | - Closed in the default model.
Cytochrome P450 Leukotriene B4 | 20-OH-LTB4 + NADPH + 1.5 O2 => 20-COOH-LTB4 + 2 H2O + NADP+ | endoplasmic reticulum | - | - | 11160764, 2172735, 3001504 Closed in the default model.
RE2078M | prostaglandin E2 => H2O + prostaglandin A2 | mitochondria | - | - | 10200320, 234423 Closed in the default model.
Long-Chain-Fatty-Acid- Coenzyme A Ligase | 6,7-dihydro-5-oxo-12-epi-LTB4 + ATP + CoA <=> 5-oxo-12(R)-hydroxy-eicosa-(8E,10E,14Z)-trienoyl-CoA + AMP + PPi | mitochondria | 6.2.1.3 | ACSL4 or ACSL3 or ACSL1 or ACSL6 or ACSL5 | 9784915
Long-Chain-Fatty-Acid- Coenzyme A Ligase | 6,7-dihydro-5-oxo-12-epi-LTB4 + ATP + CoA => 5-oxo-12(R)-hydroxy-eicosa-(8E,10E,14Z)-trienoyl-CoA + AMP + PPi | endoplasmic reticulum | 6.2.1.3 | ACSL4 or ACSL3 or SLC27A2 or ACSL1 or ACSL6 or ACSL5 | 9784915 Closed in the default model.
Long-Chain-Fatty-Acid- Coenzyme A Ligase | 6,7-dihydro-5-oxo-12-epi-LTB4 + ATP + CoA => 5-oxo-12(R)-hydroxy-eicosa-(8E,10E,14Z)-trienoyl-CoA + AMP + PPi | peroxisome | 6.2.1.3 | ACSL4 or ACSL3 or SLC27A2 or ACSL1 or ACSL6 or ACSL5 | 9784915 Closed in the default model.
RE3421R | prostaglandin J2 => delta-12-prostaglandin J2 | endoplasmic reticulum | - | - | 11786541, 8521498 Closed in the default model.
Leukotriene-B4 20-Monooxygenase | 10,11-dihydro-12-epi-LTB4 + H+ + NADPH + O2 => 20-OH-10,11-dihydro-LTB4 + H2O + NADP+ | cytosol | 1.14.13.30 | - | 8244977, 9862787 Closed in the default model.
Leukotriene-B4 20-Monooxygenase | H+ + NADPH + O2 + 10,11-dihydro-12-epi-LTB4 => 20-OH-10,11-dihydro-LTB4 + H2O + NADP+ | endoplasmic reticulum | 1.14.13.30 | CYP4F22 or CYP4F2 or CYP4F3 | 8244977, 9862787 Closed in the default model.
Long-Chain-Fatty-Acid- Coenzyme A Ligase | 10,11-dihydro-12-epi-LTB4 + ATP + CoA => 10,11-dihydro-LTB4-CoA + AMP + PPi | mitochondria | 6.2.1.3 | ACSL4 or ACSL3 or ACSL1 or ACSL6 or ACSL5 | 9784915 Closed in the default model.
Long-Chain-Fatty-Acid- Coenzyme A Ligase | ATP + CoA + 10,11-dihydro-12-epi-LTB4 => 10,11-dihydro-LTB4-CoA + AMP + PPi | endoplasmic reticulum | 6.2.1.3 | ACSL4 or ACSL3 or SLC27A2 or ACSL1 or ACSL6 or ACSL5 | 9784915 Closed in the default model.
Long-Chain-Fatty-Acid- Coenzyme A Ligase | 10,11-dihydro-12-epi-LTB4 + ATP + CoA <=> 10,11-dihydro-LTB4-CoA + AMP + PPi | peroxisome | 6.2.1.3 | ACSL4 or ACSL3 or SLC27A2 or ACSL1 or ACSL6 or ACSL5 | 9784915
RE3452C | 3 arachidonate + 5 H+ + 5 O2- => 3 12-peroxy-(5Z,8Z,10E,14Z)-eicosatetraenoate + 4 H2O | cytosol | - | - | 2123555 Closed in the default model.
RE3490C | 15(S)-HPETE => 15(S)-HEPE + H2O | cytosol | 3.1.2.2 | - | 11034610 Closed in the default model.
Formation of 15-Keto-Prostaglandin F2A | NAD+ + prostaglandin F2alpha <=> H+ + NADH + 15-Keto-Prostaglandin F2A | cytosol | 1.1.1.141, 1.1.1.196 | HPGD | 21962087
Formation of Thromboxane B2 | H2O + thromboxane A2 <=> thromboxane B2 | cytosol | - | - | 21962087